Pyrimidine metabolism in Acinetobacter baumannii strain 470.1865
Subsystem of iCN718 strain model 470.1865, a genome-scale metabolic model of Acinetobacter baumannii strain 470.1865. It holds 27 reactions and 15 genes.

1. DTMP kinase, EC 2.7.4.12, 2.7.4.13, 2.7.4.9
   ATP C10H12N5O13P3 + DTMP C10H13N2O8P <-> ADP C10H12N5O10P2 + DTDP C10H13N2O11P2  (cytosol)
   Genes: ABAYE0933

2. Nucleoside-diphosphate kinase (ATP:dTDP), EC 2.7.4.6
   ATP C10H12N5O13P3 + DTDP C10H13N2O11P2 <-> ADP C10H12N5O10P2 + DTTP C10H13N2O14P3  (cytosol)
   Genes: ABAYE3267

3. Cytidylate kinase (CMP), EC 2.7.4.14, 2.7.4.25
   ATP C10H12N5O13P3 + CMP C9H12N3O8P <-> ADP C10H12N5O10P2 + CDP C9H12N3O11P2  (cytosol)
   Genes: ABAYE2062

4. Nucleoside-diphosphate kinase (ATP:CDP), EC 2.7.4.6
   ATP C10H12N5O13P3 + CDP C9H12N3O11P2 <-> ADP C10H12N5O10P2 + CTP C9H12N3O14P3  (cytosol)
   Genes: ABAYE3267

5. DCTP deaminase, EC 3.5.4.13
   CTP C9H12N3O14P3 + H2O + H+ -> Ammonium + UTP C9H11N2O15P3  (cytosol)
   Genes: ABAYE3025

6. CTP synthase (glutamine), EC 6.3.4.2
   ATP C10H12N5O13P3 + L-Glutamine + H2O + UTP C9H11N2O15P3 -> ADP C10H12N5O10P2 + CTP C9H12N3O14P3 + L-Glutamate + 2 H+ + Phosphate  (cytosol)
   Genes: pyrG

7. Nucleoside triphosphate pyrophosphorylase (utp), EC 3.6.1.8, 3.6.1.9
   H2O + UTP C9H11N2O15P3 -> H+ + Diphosphate + UMP C9H11N2O9P  (cytosol)
   Genes: ABAYE3179

8. Uracil phosphoribosyltransferase, EC 2.4.2.9
   5-Phospho-alpha-D-ribose 1-diphosphate + Uracil <-> Diphosphate + UMP C9H11N2O9P  (cytosol)
   Genes: ABAYE3047

9. 5'-nucleotidase (UMP), EC 3.1.3.5
   H2O + UMP C9H11N2O9P -> Phosphate + Uridine  (cytosol)
   Genes: ABAYE1047 or ABAYE1886

10. Ribonucleoside-diphosphate reductase (CDP), EC 1.17.4.1
   CDP C9H12N3O11P2 + Reduced thioredoxin -> DCDP C9H12N3O10P2 + H2O + Oxidized thioredoxin  (cytosol)
   Genes: ABAYE3065 and ABAYE3067

11. Nucleoside-diphosphate kinase (ATP:dCDP), EC 2.7.4.6
   ATP C10H12N5O13P3 + DCDP C9H12N3O10P2 <-> ADP C10H12N5O10P2 + DCTP C9H12N3O13P3  (cytosol)
   Genes: ABAYE3267

12. DCTP deaminase, EC 3.5.4.13
   DCTP C9H12N3O13P3 + H2O + H+ -> DUTP C9H11N2O14P3 + Ammonium  (cytosol)
   Genes: ABAYE3025

13. Nucleoside-diphosphate kinase (ATP:dUDP), EC 2.7.4.6
   ATP C10H12N5O13P3 + DUDP C9H11N2O11P2 <-> ADP C10H12N5O10P2 + DUTP C9H11N2O14P3  (cytosol)
   Genes: ABAYE3267

14. DUTP diphosphatase, EC 3.6.1.-, 3.6.1.23, 3.6.1.9
   DUTP C9H11N2O14P3 + H2O -> DUMP C9H11N2O8P + H+ + Diphosphate  (cytosol)
   Genes: ABAYE3179 or ABAYE2929

15. Uridylate kinase (dUMP), EC 2.7.4.13, 2.7.4.4, 2.7.4.9
   ATP C10H12N5O13P3 + DUMP C9H11N2O8P <-> ADP C10H12N5O10P2 + DUDP C9H11N2O11P2  (cytosol)
   Genes: ABAYE0933

16. Cytidylate kinase (dCMP), EC 2.7.4.13, 2.7.4.14, 2.7.4.25
   ATP C10H12N5O13P3 + DCMP C9H12N3O7P <-> ADP C10H12N5O10P2 + DCDP C9H12N3O10P2  (cytosol)
   Genes: ABAYE2062

17. Thioredoxin reductase (NADPH), EC 1.6.4.5, 1.8.1.9
   H+ + Nicotinamide adenine dinucleotide phosphate - reduced + Oxidized thioredoxin -> Nicotinamide adenine dinucleotide phosphate + Reduced thioredoxin  (cytosol)
   Genes: ABAYE2940 or ABAYE3661

18. Ribonucleoside-diphosphate reductase (UDP), EC 1.17.4.1
   Reduced thioredoxin + UDP C9H11N2O12P2 -> DUDP C9H11N2O11P2 + H2O + Oxidized thioredoxin  (cytosol)
   Genes: ABAYE3065 and ABAYE3067

19. Deoxyuridine phosphorylase, EC 2.4.2.1, 2.4.2.2, 2.4.2.3
   Deoxyuridine + Phosphate -> 2-Deoxy-D-ribose 1-phosphate + Uracil  (cytosol)

20. Pseudouridylate synthase
   2 H+ + Alpha-D-Ribose 5-phosphate + Uracil <-> H2O + Pseudouridine 5 phosphate C9H11N2O9P  (cytosol)
   Genes: ABAYE1445

21. Cytosine deaminase, EC 3.5.4.1
   Cytosine + H2O + H+ <-> Ammonium + Uracil  (cytosol)

22. 5'-nucleotidase (CMP), EC 3.1.3.5, 3.1.3.91
   CMP C9H12N3O8P + H2O -> Cytidine + Phosphate  (cytosol)
   Genes: ABAYE1047 or ABAYE1886

23. Cytidine deaminase, EC 3.5.4.5
   Cytidine + H2O + H+ -> Ammonium + Uridine  (cytosol)

24. 5'-nucleotidase (dCMP), EC 3.1.3.5, 3.1.3.89
   DCMP C9H12N3O7P + H2O -> Deoxycytidine + Phosphate  (cytosol)
   Genes: ABAYE1047 or ABAYE1886

25. 5'-nucleotidase (dTMP), EC 3.1.3.35, 3.1.3.5, 3.1.3.89
   DTMP C10H13N2O8P + H2O -> Phosphate + Thymidine C10H14N2O5  (cytosol)
   Genes: ABAYE1047 or ABAYE1886

26. Thymidine phosphorylase, EC 2.4.2.2, 2.4.2.4
   Phosphate + Thymidine C10H14N2O5 -> 2-Deoxy-D-ribose 1-phosphate + Thymine C5H6N2O2  (cytosol)

27. 5-Methylcytosine aminohydrolase, EC 3.5.4.1
   5-Methylcytosine + H2O + H+ -> Ammonium + Thymine C5H6N2O2  (cytosol)

Genes: pyrG, ABAYE3267, ABAYE3065, ABAYE3067, ABAYE0933, ABAYE2062, ABAYE2940, ABAYE3661, ABAYE3047, ABAYE1445, ABAYE1047, ABAYE1886, ABAYE3025, ABAYE3179, ABAYE2929